A KEGG organism pathway
Organism: Salmo trutta (river trout) (Eukaryotes > Animals > Fishes > other Teleostei) (part 3 of 12)
Projected from a reference pathway through KEGG orthologs, so not all of it need apply to this organism.

Reaction sequence 19:
(9) 2-Polyprenyl-3-methyl-5-hydroxy-6-methoxy-1,4-benzoquinone <=> Ubiquinone. 2-Polyprenyl-3-methyl-5-hydroxy-6-methoxy-1,4-benzoquinone + S-Adenosyl-L-methionine <=> Ubiquinone + S-Adenosyl-L-homocysteine (R08781, EC 2.1.1.64). Catalysed by polyprenyldihydroxybenzoate methyltransferase / 3-demethylubiquinol 3-O-methyltransferase: 115177398.

Reaction sequence 20:
(1) Uracil <=> 5,6-Dihydrouracil. 5,6-Dihydrouracil + NADP+ <=> Uracil + NADPH + H+ (R00978, EC 1.3.1.2). Catalysed by dihydropyrimidine dehydrogenase (NADP+): dpyda (115153181), dpydb (115156802).
(2) 5,6-Dihydrouracil <=> 3-Ureidopropionate. 5,6-Dihydrouracil + H2O <=> 3-Ureidopropionate (R02269, EC 3.5.2.2). Catalysed by dihydropyrimidinase: dpys (115176361).
(3) 3-Ureidopropionate <=> beta-Alanine. 3-Ureidopropionate + H2O <=> beta-Alanine + CO2 + Ammonia (R00905, EC 3.5.1.6). Catalysed by beta-ureidopropionase: upb1 (115199960).
(4) New starting compound: Thymine <=> (R)-5,6-Dihydrothymine. (R)-5,6-Dihydrothymine + NADP+ <=> Thymine + NADPH + H+ (R01415, EC 1.3.1.2). Catalysed by dihydropyrimidine dehydrogenase (NADP+): dpyda, dpydb.
(5) (R)-5,6-Dihydrothymine <=> (R)-3-Ureidoisobutyrate. (R)-5,6-Dihydrothymine + H2O <=> (R)-3-Ureidoisobutyrate (R03055, EC 3.5.2.2). Catalysed by dihydropyrimidinase: dpys.
(6) (R)-3-Ureidoisobutyrate <=> (R)-3-Amino-2-methylpropanoate. (R)-3-Ureidoisobutyrate + H2O <=> (R)-3-Amino-2-methylpropanoate + CO2 + Ammonia (R04666, EC 3.5.1.6). Catalysed by beta-ureidopropionase: upb1.

Reaction sequence 21 (genes listed for only part of it):
(1) L-Tryptophan <=> L-Formylkynurenine. L-Tryptophan + Oxygen <=> L-Formylkynurenine (R00678, EC 1.13.11.11, 1.13.11.52). Catalysed by tryptophan 2,3-dioxygenase: 115205110; indoleamine 2,3-dioxygenase: 115164544, 115193722.
(2) L-Formylkynurenine <=> L-Kynurenine. L-Formylkynurenine + H2O <=> Formate + L-Kynurenine (R01959, EC 3.5.1.9). Catalysed by arylformamidase: 115147545, 115184172.
(3) L-Kynurenine <=> 3-Hydroxy-L-kynurenine. Reaction R01960. No gene is listed for this step.
(4) 3-Hydroxy-L-kynurenine <=> 3-Hydroxyanthranilate. 3-Hydroxy-L-kynurenine + H2O <=> 3-Hydroxyanthranilate + L-Alanine (R02668, EC 3.7.1.3). Catalysed by kynureninase: kynu (115179145).
(5) 3-Hydroxyanthranilate <=> 2-Amino-3-carboxymuconate semialdehyde. 3-Hydroxyanthranilate + Oxygen <=> 2-Amino-3-carboxymuconate semialdehyde (R02665, EC 1.13.11.6). Catalysed by 3-hydroxyanthranilate 3,4-dioxygenase: haao (115153081), haao (115193927).
(6) 2-Amino-3-carboxymuconate semialdehyde <=> 2-Aminomuconate semialdehyde. 2-Amino-3-carboxymuconate semialdehyde <=> 2-Aminomuconate semialdehyde + CO2 (R04323, EC 4.1.1.45). Catalysed by aminocarboxymuconate-semialdehyde decarboxylase: acmsd (115155549).
(7) 2-Aminomuconate semialdehyde <=> 2-Aminomuconate. 2-Aminomuconate semialdehyde + NAD+ + H2O <=> 2-Aminomuconate + H+ + NADH (R03889, EC 1.2.1.32). Catalysed by aminomuconate-semialdehyde dehydrogenase: aldh8a1 (115148563).

Reaction sequence 22:
(1) L-Tyrosine <=> 3-(4-Hydroxyphenyl)pyruvate. L-Tyrosine + 2-Oxoglutarate <=> 3-(4-Hydroxyphenyl)pyruvate + L-Glutamate (R00734, EC 2.6.1.1, 2.6.1.5). Catalysed by tyrosine aminotransferase: 115151894, 115196871; aspartate aminotransferase, cytoplasmic: 115147523, 115153413, 115177821, got1l1 (115200120), 115201574; aspartate aminotransferase, mitochondrial: 115151970, 115167196, got2a (115196788), 115203136. Alternatively: L-Tyrosine + H2O + Oxygen <=> 3-(4-Hydroxyphenyl)pyruvate + Ammonia + Hydrogen peroxide (R00729, EC 1.4.3.2). Catalysed by L-amino-acid oxidase: 115163246, 115197037, il4i1 (115206184).
(2) 3-(4-Hydroxyphenyl)pyruvate <=> Homogentisate. 3-(4-Hydroxyphenyl)pyruvate + Oxygen <=> Homogentisate + CO2 (R02521, EC 1.13.11.27). Catalysed by 4-hydroxyphenylpyruvate dioxygenase: hpda (115153895), 115164623, 115200016.
(3) Homogentisate <=> 4-Maleylacetoacetate. Homogentisate + Oxygen <=> 4-Maleylacetoacetate (R02519, EC 1.13.11.5). Catalysed by homogentisate 1,2-dioxygenase: hgd (115195384).
(4) 4-Maleylacetoacetate <=> 4-Fumarylacetoacetate (R03181, EC 5.2.1.2). Catalysed by maleylacetoacetate isomerase: gstz1 (115172596).
(5) 4-Fumarylacetoacetate <=> Acetoacetate + Fumarate. Acetoacetate + Fumarate <=> 4-Fumarylacetoacetate + H2O (R01364, EC 3.7.1.2). Catalysed by fumarylacetoacetase: 115166870, 115203429.

Reaction sequence 23:
(1) 2-Oxoglutarate + Enzyme N6-(lipoyl)lysine => [Dihydrolipoyllysine-residue succinyltransferase] S-succinyldihydrolipoyllysine. 2-Oxoglutarate + Thiamin diphosphate <=> 3-Carboxy-1-hydroxypropyl-ThPP + CO2 (R00621, EC 1.2.4.2). Catalysed by 2-oxoglutarate dehydrogenase E1 component: ogdhb (115159893), ogdha (115167664), 115199694, 115203792. Then: 3-Carboxy-1-hydroxypropyl-ThPP + Enzyme N6-(lipoyl)lysine <=> [Dihydrolipoyllysine-residue succinyltransferase] S-succinyldihydrolipoyllysine + Thiamin diphosphate (R03316, EC 1.2.4.2). Catalysed by 2-oxoglutarate dehydrogenase E1 component: ogdhb, ogdha, 115199694, 115203792. Alternatively: 2-Oxoglutarate + Enzyme N6-(lipoyl)lysine <=> [Dihydrolipoyllysine-residue succinyltransferase] S-succinyldihydrolipoyllysine + CO2 (R01700, EC 1.2.4.2). Catalysed by 2-oxoglutarate dehydrogenase E1 component: ogdhb, ogdha, 115199694, 115203792.
(2) [Dihydrolipoyllysine-residue succinyltransferase] S-succinyldihydrolipoyllysine => Succinyl-CoA + Enzyme N6-(dihydrolipoyl)lysine. Succinyl-CoA + Enzyme N6-(dihydrolipoyl)lysine <=> CoA + [Dihydrolipoyllysine-residue succinyltransferase] S-succinyldihydrolipoyllysine (R02570, EC 2.3.1.61). Catalysed by 2-oxoglutarate dehydrogenase E2 component (dihydrolipoamide succinyltransferase): 115162337.
(3) Enzyme N6-(dihydrolipoyl)lysine <=> Enzyme N6-(lipoyl)lysine. Reaction R07618 (115192726, 115197019), as in step 7 of reaction sequence 5.
(4) Succinyl-CoA <=> Succinate. GTP + Succinate + CoA <=> GDP + Orthophosphate + Succinyl-CoA (R00432, EC 6.2.1.4). Catalysed by succinyl-CoA synthetase alpha subunit: 115192027, 115202081; succinyl-CoA synthetase beta subunit: 115150777, 115155684, sucla2 (115161031), suclg2 (115207650). Alternatively: ITP + Succinate + CoA <=> IDP + Orthophosphate + Succinyl-CoA (R00727, EC 6.2.1.4). Catalysed by succinyl-CoA synthetase alpha subunit: 115192027, 115202081; succinyl-CoA synthetase beta subunit: 115150777, 115155684, sucla2, suclg2.
(5) Succinate <=> Fumarate. Quinone + Succinate <=> Hydroquinone + Fumarate (R02164, EC 1.3.5.1). Catalysed by succinate dehydrogenase (ubiquinone) cytochrome b560 subunit: 115157493, sdhc (115169310); succinate dehydrogenase (ubiquinone) membrane anchor subunit: 115206192.
(6) Fumarate <=> (S)-Malate. (S)-Malate <=> Fumarate + H2O (R01082, EC 4.2.1.2). Catalysed by fumarate hydratase, class II: 115183296, 115183303.
(7) (S)-Malate <=> Oxaloacetate. (S)-Malate + NAD+ <=> Oxaloacetate + NADH + H+ (R00342, EC 1.1.1.37). Catalysed by malate dehydrogenase: 115152771, 115177786, 115193507, 115208568; malate dehydrogenase: 115148790, 115154257.

Reaction sequence 24 (genes listed for only part of it):
(1) Acetyl-CoA <=> Acetoacetyl-CoA. Reaction R00238 (acat1, acat2, 115164358, acaa2, hadhb, acaa1), as in step 28 of reaction sequence 2.
(2) Acetoacetyl-CoA + Acetyl-CoA <=> (S)-3-Hydroxy-3-methylglutaryl-CoA. (S)-3-Hydroxy-3-methylglutaryl-CoA + CoA <=> Acetyl-CoA + H2O + Acetoacetyl-CoA (R01978, EC 2.3.3.10). Catalysed by hydroxymethylglutaryl-CoA synthase: hmgcs1 (115160091).
(3) (S)-3-Hydroxy-3-methylglutaryl-CoA <=> (R)-Mevalonate. (R)-Mevalonate + CoA + 2 NADP+ <=> (S)-3-Hydroxy-3-methylglutaryl-CoA + 2 NADPH + 2 H+ (R02082, EC 1.1.1.34). Catalysed by hydroxymethylglutaryl-CoA reductase (NADPH): 115159718, hmgcra (115200549).
(4) (R)-Mevalonate <=> (R)-5-Phosphomevalonate. ATP + (R)-Mevalonate <=> ADP + (R)-5-Phosphomevalonate (R02245, EC 2.7.1.36). Catalysed by mevalonate kinase: 115164855, mvk (115199805).
(5) (R)-5-Phosphomevalonate <=> (R)-5-Diphosphomevalonate. ATP + (R)-5-Phosphomevalonate <=> ADP + (R)-5-Diphosphomevalonate (R03245, EC 2.7.4.2). Catalysed by phosphomevalonate kinase: pmvk (115176604), 115179734.
(6) (R)-5-Diphosphomevalonate <=> Isopentenyl diphosphate. Reaction R01121. No gene is listed for this step.
(7) Isopentenyl diphosphate <=> Dimethylallyl diphosphate (R01123, EC 5.3.3.2). Catalysed by isopentenyl-diphosphate Delta-isomerase: idi1 (115153535).

Reaction sequence 25 (genes listed for only part of it):
(1) (GlcNAc)3 (Man)5 (Asn)1 <=> (GlcNAc)3 (Man)3 (Asn)1. G00013 + 2 H2O <=> G00014 + 2 alpha-D-Mannose (R05984, EC 3.2.1.114). Catalysed by alpha-mannosidase II: 115197323.
(2) (GlcNAc)3 (Man)3 (Asn)1 <=> (GlcNAc)4 (Man)3 (Asn)1. Reaction R05985. No gene is listed for this step.
(3) (GlcNAc)4 (Man)3 (Asn)1 <=> (GlcNAc)5 (Man)3 (Asn)1. UDP-N-acetyl-D-glucosamine + G00015 <=> UDP + G00019 (R05986, EC 2.4.1.144). Catalysed by beta-1,4-mannosyl-glycoprotein beta-1,4-N-acetylglucosaminyltransferase: 115170934, 115177729.
(4) From the product of step 2: (GlcNAc)4 (Man)3 (Asn)1 <=> (GlcNAc)5 (Man)3 (Asn)1. Reaction R05987. No gene is listed for this step.
(5) (GlcNAc)5 (Man)3 (Asn)1 <=> (GlcNAc)6 (Man)3 (Asn)1. UDP-N-acetyl-D-glucosamine + G00020 <=> UDP + G00021 (R05991, EC 2.4.1.155). Catalysed by mannosyl alpha-1,6-glycoprotein beta-1,6-N-acetyl-glucosaminyltransferase, isozyme B: 115178308, 115202053.
(6) (GlcNAc)6 (Man)3 (Asn)1 <=> (GlcNAc)7 (Man)3 (Asn)1. Reaction R05992. No gene is listed for this step.
(7) From the product of step 2: (GlcNAc)4 (Man)3 (Asn)1 <=> Core fucose. GDP-L-fucose + G00015 <=> GDP + Core fucose (R05988, EC 2.4.1.68). Catalysed by glycoprotein 6-alpha-L-fucosyltransferase: 115159225, 115172297, 115174605.
(8) Core fucose <=> (Gal)2 (GlcNAc)4 (LFuc)1 (Man)3 (Asn)1. 2 UDP-D-galactose + Core fucose <=> 2 UDP + G00017 (R05989, EC 2.4.1.38). Catalysed by beta-1,4-galactosyltransferase 1: 115191838, 115202190; beta-1,4-galactosyltransferase 2: 115157009, 115169761; beta-1,4-galactosyltransferase 3: b4galt3 (115168554), 115177059, si:dkey-199f5.8 (115177496).
(9) (Gal)2 (GlcNAc)4 (LFuc)1 (Man)3 (Asn)1 <=> DS 3. 2 CMP-N-acetylneuraminate + G00017 <=> 2 CMP + DS 3 (R05990, EC 2.4.3.1). Catalysed by beta-galactoside alpha-2,6-sialyltransferase (sialyltransferase 1): st6gal1 (115154984).

Reaction sequence 26:
(1) GTP <=> Formamidopyrimidine nucleoside triphosphate. GTP + H2O <=> Formamidopyrimidine nucleoside triphosphate (R00428, EC 3.5.4.16). Catalysed by GTP cyclohydrolase IA: 115153067, 115153069, 115162624, gch1 (115172188), gch2 (115201183).
(2) Formamidopyrimidine nucleoside triphosphate <=> 2,5-Diaminopyrimidine nucleoside triphosphate. Formamidopyrimidine nucleoside triphosphate + H2O <=> 2,5-Diaminopyrimidine nucleoside triphosphate + Formate (R05046, EC 3.5.4.16). Catalysed by GTP cyclohydrolase IA: 115153067, 115153069, 115162624, gch1, gch2.
(3) 2,5-Diaminopyrimidine nucleoside triphosphate <=> 2,5-Diamino-6-(5'-triphosphoryl-3',4'-trihydroxy-2'-oxopentyl)-amino-4-oxopyrimidine (R05048, EC 3.5.4.16). Catalysed by GTP cyclohydrolase IA: 115153067, 115153069, 115162624, gch1, gch2.
(4) 2,5-Diamino-6-(5'-triphosphoryl-3',4'-trihydroxy-2'-oxopentyl)-amino-4-oxopyrimidine <=> 7,8-Dihydroneopterin 3'-triphosphate. 7,8-Dihydroneopterin 3'-triphosphate + H2O <=> 2,5-Diamino-6-(5'-triphosphoryl-3',4'-trihydroxy-2'-oxopentyl)-amino-4-oxopyrimidine (R04639, EC 3.5.4.16). Catalysed by GTP cyclohydrolase IA: 115153067, 115153069, 115162624, gch1, gch2.
(5) 7,8-Dihydroneopterin 3'-triphosphate <=> 6-Pyruvoyltetrahydropterin. 7,8-Dihydroneopterin 3'-triphosphate <=> 6-Pyruvoyltetrahydropterin + Triphosphate (R04286, EC 4.2.3.12). Catalysed by 6-pyruvoyltetrahydropterin/6-carboxytetrahydropterin synthase: pts (115201281).
(6) 6-Pyruvoyltetrahydropterin <=> Tetrahydrobiopterin. Tetrahydrobiopterin + 2 NADP+ <=> 6-Pyruvoyltetrahydropterin + 2 NADPH + 2 H+ (R08208, EC 1.1.1.153). Catalysed by sepiapterin reductase: 115204111.

Reaction sequence 27:
(1) UDP <=> dUDP. Reaction R02018 (115148980, 115154439, 115174977, rrm2b, rrm2), as in step 7 of reaction sequence 10.
(2) dUDP <=> dUTP. Reaction R02331 (nme6, nme7, 115156592, nme4, nme3, 115171041, 115197180, nme2a, 115207528, ak9), as in step 8 of reaction sequence 10.
(3) dUTP <=> dUMP. dUTP + H2O <=> dUMP + Diphosphate (R02100, EC 3.6.1.23). Catalysed by dUTP diphosphatase: dut (115166951), 115203354.
(4) dUMP <=> dTMP. dUMP + 5,10-Methylenetetrahydrofolate <=> Dihydrofolate + dTMP (R02101, EC 2.1.1.45). Catalysed by thymidylate synthase: tyms (115195797).
(5) dTMP <=> dTDP. ATP + dTMP <=> ADP + dTDP (R02094, EC 2.7.4.9). Catalysed by dTMP kinase: dtymk (115158873).
(6) dTDP <=> dTTP. ATP + dTDP <=> ADP + dTTP (R02093, EC 2.7.4.6). Catalysed by nucleoside-diphosphate kinase: nme6, nme7, 115156592, nme4, nme3, 115171041, 115197180, nme2a, 115207528; adenylate/nucleoside-diphosphate kinase: ak9.

Reaction sequence 28 (genes listed for only part of it):
(1) L-Tryptophan <=> L-Formylkynurenine. Reaction R00678 (115205110, 115164544, 115193722), as in step 1 of reaction sequence 21.
(2) L-Formylkynurenine <=> L-Kynurenine. Reaction R01959 (115147545, 115184172), as in step 2 of reaction sequence 21.
(3) L-Kynurenine <=> 3-Hydroxy-L-kynurenine. Reaction R01960. No gene is listed for this step.
(4) 3-Hydroxy-L-kynurenine <=> 3-Hydroxyanthranilate. Reaction R02668 (kynu), as in step 4 of reaction sequence 21.
(5) 3-Hydroxyanthranilate <=> 2-Amino-3-carboxymuconate semialdehyde. Reaction R02665 (haao), as in step 5 of reaction sequence 21.
(6) 2-Amino-3-carboxymuconate semialdehyde <=> Quinolinate. Quinolinate + H2O <=> 2-Amino-3-carboxymuconate semialdehyde (R04293). Non-enzymatic.
(7) Quinolinate <=> Nicotinate D-ribonucleotide. Reaction R03348. No gene is listed for this step.
(8) Nicotinate D-ribonucleotide <=> Deamino-NAD+. ATP + Nicotinate D-ribonucleotide <=> Diphosphate + Deamino-NAD+ (R03005, EC 2.7.7.1, 2.7.7.18). Catalysed by nicotinamide mononucleotide adenylyltransferase: 115169795.
(9) Deamino-NAD+ <=> NAD+. ATP + Deamino-NAD+ + L-Glutamine + H2O <=> AMP + Diphosphate + NAD+ + L-Glutamate (R00257, EC 6.3.5.1). Catalysed by NAD+ synthase (glutamine-hydrolysing): 115202961.

Reaction sequence 29:
(1) Ammonia <=> Carbamoyl phosphate. 2 ATP + Ammonia + CO2 + H2O <=> 2 ADP + Orthophosphate + Carbamoyl phosphate (R00149, EC 6.3.4.16). Catalysed by carbamoyl-phosphate synthase (ammonia): cps1 (115160979).
(2) Carbamoyl phosphate + L-Ornithine <=> L-Citrulline. Carbamoyl phosphate + L-Ornithine <=> Orthophosphate + L-Citrulline (R01398, EC 2.1.3.3). Catalysed by ornithine carbamoyltransferase: otc (115161202).
(3) L-Citrulline + L-Aspartate <=> N-(L-Arginino)succinate. ATP + L-Citrulline + L-Aspartate <=> AMP + Diphosphate + N-(L-Arginino)succinate (R01954, EC 6.3.4.5). Catalysed by argininosuccinate synthase: ass1 (115204074).
(4) N-(L-Arginino)succinate <=> L-Arginine + Fumarate. N-(L-Arginino)succinate <=> Fumarate + L-Arginine (R01086, EC 4.3.2.1). Catalysed by argininosuccinate lyase: asl (115154997).
(5) L-Arginine <=> L-Ornithine + Urea. L-Arginine + H2O <=> L-Ornithine + Urea (R00551, EC 3.5.3.1). Catalysed by arginase: arg2 (115161868).

Reaction sequence 30:
(1) IMP <=> Xanthosine 5'-phosphate. IMP + NAD+ + H2O <=> Xanthosine 5'-phosphate + NADH + H+ (R01130, EC 1.1.1.205). Catalysed by IMP dehydrogenase: 115196661.
(2) Xanthosine 5'-phosphate <=> GMP. ATP + Xanthosine 5'-phosphate + Ammonia <=> AMP + Diphosphate + GMP (R01230, EC 6.3.5.2). Catalysed by GMP synthase (glutamine-hydrolysing): 115163755, gmps (115206631). Alternatively: ATP + Xanthosine 5'-phosphate + L-Glutamine + H2O <=> AMP + Diphosphate + GMP + L-Glutamate (R01231, EC 6.3.5.2). Catalysed by GMP synthase (glutamine-hydrolysing): 115163755, gmps.
(3) GMP <=> GDP. ATP + GMP <=> ADP + GDP (R00332, EC 2.7.4.8). Catalysed by guanylate kinase: 115169585.
(4) GDP <=> GTP. ATP + GDP <=> ADP + GTP (R00330, EC 2.7.4.6). Catalysed by nucleoside-diphosphate kinase: nme6, nme7, 115156592, nme4, nme3, 115171041, 115197180, nme2a, 115207528; adenylate/nucleoside-diphosphate kinase: ak9.

Reaction sequence 31:
(1) UMP <=> UDP. ATP + UMP <=> ADP + UDP (R00158, EC 2.7.4.14). Catalysed by UMP-CMP kinase: 115156677; UMP-CMP kinase 2, mitochondrial: cmpk2 (115162543).
(2) UDP <=> UTP. ATP + UDP <=> ADP + UTP (R00156, EC 2.7.4.6). Catalysed by nucleoside-diphosphate kinase: nme6, nme7, 115156592, nme4, nme3, 115171041, 115197180, nme2a, 115207528; adenylate/nucleoside-diphosphate kinase: ak9.
(3) UTP <=> CTP. ATP + UTP + Ammonia <=> ADP + Orthophosphate + CTP (R00571, EC 6.3.4.2). Catalysed by CTP synthase: 115173766, ctps1 (115175706), ctps1b (115177440). Alternatively: ATP + UTP + L-Glutamine + H2O <=> ADP + Orthophosphate + CTP + L-Glutamate (R00573, EC 6.3.4.2). Catalysed by CTP synthase: 115173766, ctps1, ctps1b.
(4) CTP <=> CDP. ATP + CDP <=> ADP + CTP (R00570, EC 2.7.4.6). Catalysed by nucleoside-diphosphate kinase: nme6, nme7, 115156592, nme4, nme3, 115171041, 115197180, nme2a, 115207528; adenylate/nucleoside-diphosphate kinase: ak9.

Reaction sequence 32:
(1) L-Tyrosine <=> 3,4-Dihydroxy-L-phenylalanine. L-Tyrosine + Oxygen <=> 3,4-Dihydroxy-L-phenylalanine + H2O (R00731, EC 1.14.18.1). Catalysed by tyrosinase: 115173621, 115176221, tyr (115206586). Alternatively: Tetrahydrobiopterin + L-Tyrosine + Oxygen <=> 3,4-Dihydroxy-L-phenylalanine + Dihydrobiopterin + H2O (R01815, EC 1.14.16.2). Catalysed by tyrosine 3-monooxygenase: th (115197203), th2 (115198942).
(2) 3,4-Dihydroxy-L-phenylalanine <=> Dopamine. 3,4-Dihydroxy-L-phenylalanine <=> Dopamine + CO2 (R02080, EC 4.1.1.28). Catalysed by aromatic-L-amino-acid/L-tryptophan decarboxylase: 115177099, 115180492.
(3) Dopamine <=> L-Noradrenaline. Dopamine + 2 Ascorbate + Oxygen <=> L-Noradrenaline + 2 Monodehydroascorbate + H2O (R02535, EC 1.14.17.1). Catalysed by dopamine beta-monooxygenase: dbh (115149420).
(4) L-Noradrenaline <=> L-Adrenaline. S-Adenosyl-L-methionine + L-Noradrenaline <=> S-Adenosyl-L-homocysteine + L-Adrenaline (R02533, EC 2.1.1.28). Catalysed by phenylethanolamine N-methyltransferase: pnmt (115161153).

Reaction sequence 33:
(1) beta-D-Glucose 6-phosphate <=> D-Glucono-1,5-lactone 6-phosphate. beta-D-Glucose 6-phosphate + NADP+ <=> D-Glucono-1,5-lactone 6-phosphate + NADPH + H+ (R02736, EC 1.1.1.363, 1.1.1.49). Catalysed by glucose-6-phosphate 1-dehydrogenase: 115165465, g6pd (115166188), 115168353; hexose-6-phosphate dehydrogenase: 115207473. Alternatively: beta-D-Glucose 6-phosphate + NAD+ <=> D-Glucono-1,5-lactone 6-phosphate + NADH + H+ (R10907, EC 1.1.1.363). Catalysed by glucose-6-phosphate 1-dehydrogenase: 115165465, g6pd, 115168353.
(2) D-Glucono-1,5-lactone 6-phosphate <=> 6-Phospho-D-gluconate. D-Glucono-1,5-lactone 6-phosphate + H2O <=> 6-Phospho-D-gluconate (R02035, EC 3.1.1.31). Catalysed by 6-phosphogluconolactonase: pgls (115170906); hexose-6-phosphate dehydrogenase: 115207473.
(3) 6-Phospho-D-gluconate <=> D-Ribulose 5-phosphate. 6-Phospho-D-gluconate + NADP+ <=> D-Ribulose 5-phosphate + CO2 + NADPH + H+ (R01528, EC 1.1.1.44). Catalysed by 6-phosphogluconate dehydrogenase: pgd (115165919). Alternatively: 6-Phospho-D-gluconate + NAD+ <=> D-Ribulose 5-phosphate + CO2 + NADH + H+ (R10221, EC 1.1.1.343). Catalysed by 6-phosphogluconate dehydrogenase: pgd.

Reaction sequence 34 (genes listed for only part of it):
(1) Keratan sulfate <=> (Gal)2 (GlcNAc)2 (S)3. Reaction R07805. No gene is listed for this step.
(2) (Gal)2 (GlcNAc)2 (S)3 <=> (Gal)2 (GlcNAc)2 (S)2. G01945 + H2O <=> G01977 + Sulfate (R07806, EC 3.1.6.4). Catalysed by N-acetylgalactosamine-6-sulfatase: galns (115167380).
(3) (Gal)2 (GlcNAc)2 (S)2 <=> (Gal)1 (GlcNAc)2 (S)2. G01977 + H2O <=> G13073 + D-Galactose (R07807, EC 3.2.1.23). Catalysed by beta-galactosidase: glb1 (115191921).
(4) (Gal)1 (GlcNAc)2 (S)2 <=> (Gal)1 (GlcNAc)2 (S)1. G13073 + H2O <=> G13074 + Sulfate (R07808, EC 3.1.6.14). Catalysed by N-acetylglucosamine-6-sulfatase: gnsb, gnsa.
(5) (Gal)1 (GlcNAc)2 (S)1 <=> (Gal)1 (GlcNAc)1 (S)1. G13074 + H2O <=> G01391 + N-Acetyl-D-glucosamine (R07809, EC 3.2.1.52). Catalysed by hexosaminidase: 115159850, hexa (115197752), hexb (115203828).
* Alternative to steps 4-5: (Gal)1 (GlcNAc)2 (S)2 <=> (Gal)1 (GlcNAc)1 (S)1. G13073 + H2O <=> G01391 + N-Acetyl-D-glucosamine 6-sulfate (R07810, EC 3.2.1.52). Catalysed by hexosaminidase: 115159850, hexa, hexb.

Reaction sequence 35 (genes listed for only part of it):
(1) Glycine <=> 5-Aminolevulinate. Succinyl-CoA + Glycine <=> 5-Aminolevulinate + CoA + CO2 (R00830, EC 2.3.1.37). Catalysed by 5-aminolevulinate synthase: alas2 (115166040), 115168389.
(2) 5-Aminolevulinate <=> Porphobilinogen. Reaction R00036. No gene is listed for this step.
(3) Porphobilinogen <=> Hydroxymethylbilane. 4 Porphobilinogen + H2O <=> Hydroxymethylbilane + 4 Ammonia (R00084, EC 2.5.1.61). Catalysed by hydroxymethylbilane synthase: hmbsa (115154961), 115162949, hmbsb (115205906).
(4) Hydroxymethylbilane <=> Uroporphyrinogen III. Hydroxymethylbilane <=> Uroporphyrinogen III + H2O (R03165, EC 4.2.1.75). Catalysed by uroporphyrinogen-III synthase: 115184969.
(5) Uroporphyrinogen III <=> Coproporphyrinogen III. Reaction R03197. No gene is listed for this step.
(6) Coproporphyrinogen III <=> Protoporphyrinogen IX. Coproporphyrinogen III + Oxygen <=> Protoporphyrinogen IX + 2 CO2 + 2 H2O (R03220, EC 1.3.3.3). Catalysed by coproporphyrinogen III oxidase: cpox (115151552).
(7) Protoporphyrinogen IX <=> Protoporphyrin. Reaction R03222. No gene is listed for this step.
(8) Protoporphyrin <=> Heme. Protoporphyrin + Fe2+ <=> Heme + 2 H+ (R00310, EC 4.98.1.1). Catalysed by protoporphyrin/coproporphyrin ferrochelatase: fech (115160156).

Reaction sequence 36:
(1) GTP <=> (8S)-3',8-Cyclo-7,8-dihydroguanosine 5'-triphosphate. GTP + S-Adenosyl-L-methionine + Reduced acceptor <=> (8S)-3',8-Cyclo-7,8-dihydroguanosine 5'-triphosphate + 5'-Deoxyadenosine + L-Methionine + Acceptor (R09394, EC 4.1.99.22). Catalysed by GTP 3',8-cyclase / cyclic pyranopterin monophosphate synthase: mocs1 (115162605), mocs1 (115202807).
(2) (8S)-3',8-Cyclo-7,8-dihydroguanosine 5'-triphosphate <=> Precursor Z. (8S)-3',8-Cyclo-7,8-dihydroguanosine 5'-triphosphate + H2O <=> Precursor Z + Diphosphate (R11372, EC 4.6.1.17). Catalysed by GTP 3',8-cyclase / cyclic pyranopterin monophosphate synthase: mocs1.
(3) Precursor Z <=> Molybdopterin. Precursor Z + 2 Thiocarboxy-[sulfur-carrier protein] <=> Molybdopterin + 2 Sulfur-carrier protein (R09395, EC 2.8.1.12). Catalysed by molybdopterin synthase catalytic subunit: 115159163.
(4) Molybdopterin <=> Adenylated molybdopterin. ATP + Molybdopterin <=> Diphosphate + Adenylated molybdopterin (R09726, EC 2.7.7.75). Catalysed by gephyrin: 115159151, gphna (115161780).
(5) Adenylated molybdopterin <=> Molybdoenzyme molybdenum cofactor. Adenylated molybdopterin + Molybdate <=> Molybdoenzyme molybdenum cofactor + AMP + H2O (R09735, EC 2.10.1.1). Catalysed by gephyrin: 115159151, gphna.

Reaction sequence 37:
(1) GMP <=> Guanosine. GMP + H2O <=> Guanosine + Orthophosphate (R01227, EC 3.1.3.5). Catalysed by 5'-nucleotidase: 115147248, nt5m, 115159460, 115160616, 115160688, 115162416, 115172695, nt5c1aa, 115174597, 115178345, nt5c2a, 115197013, 115200466, 115204171; 5'-nucleotidase: 115172841, 115174945, 115194538.
(2) Guanosine <=> Guanine. Guanosine + Orthophosphate <=> Guanine + alpha-D-Ribose 1-phosphate (R02147, EC 2.4.2.1). Catalysed by purine-nucleoside phosphorylase: 115150402, 115157506, 115208022; purine-nucleoside/S-methyl-5'-thioadenosine phosphorylase / adenosine deaminase: lacc1.
(3) Guanine <=> Xanthine. Guanine + H2O <=> Xanthine + Ammonia (R01676, EC 3.5.4.3). Catalysed by guanine deaminase: 115164802, gda (115199855).
(4) Xanthine <=> Urate. Reaction R02103 (xdh), as in step 7 of reaction sequence 9. Alternatively: Reaction R02107 (xdh), as in step 7 of reaction sequence 9.

Reaction sequence 38:
(1) L-Tyrosine <=> 3-Iodo-L-tyrosine. Hydroiodic acid + 3-Iodo-L-tyrosine <=> Iodine + L-Tyrosine (R03539, EC 1.11.1.8). Catalysed by thyroid peroxidase: 115161765, epx (115192923).
(2) 3-Iodo-L-tyrosine <=> 3,5-Diiodo-L-tyrosine. Hydroiodic acid + 3,5-Diiodo-L-tyrosine <=> 3-Iodo-L-tyrosine + Iodine (R03973, EC 1.11.1.8). Catalysed by thyroid peroxidase: 115161765, epx.
(3) 3,5-Diiodo-L-tyrosine <=> Triiodothyronine. 3-Iodo-L-tyrosine + 3,5-Diiodo-L-tyrosine + Hydrogen peroxide <=> Triiodothyronine + Dehydroalanine + 2 H2O (R03953, EC 1.11.1.8). Catalysed by thyroid peroxidase: 115161765, epx.
(4) From the product of step 2: 3,5-Diiodo-L-tyrosine <=> Thyroxine. 2 3,5-Diiodo-L-tyrosine + Hydrogen peroxide <=> Thyroxine + Dehydroalanine + 2 H2O (R03208, EC 1.11.1.8). Catalysed by thyroid peroxidase: 115161765, epx.

Reaction sequence 39:
(1) L-Methionine <=> S-Adenosyl-L-methionine. Reaction R00177 (mat2al, 115153383, mat2b, 115158965, 115159444, 115164459, 115193555, 115200178, mat2aa), as in step 1 of reaction sequence 6.
(2) S-Adenosyl-L-methionine <=> S-Adenosyl-L-homocysteine. S-Adenosyl-L-methionine + DNA cytosine <=> S-Adenosyl-L-homocysteine + 5-Methylcytosine in DNA (R04858, EC 2.1.1.37). Catalysed by DNA (cytosine-5)-methyltransferase 1: 115171244, dnmt1 (115199224); DNA (cytosine-5)-methyltransferase 3: 115162012, 115172261, 115180838.
(3) S-Adenosyl-L-homocysteine <=> L-Homocysteine. S-Adenosyl-L-homocysteine + H2O <=> Adenosine + L-Homocysteine (R00192, EC 3.13.2.1). Catalysed by adenosylhomocysteinase: 115150611, ahcy (115151129), 115152111, 115165332, 115168684, 115180569, 115198716, 115207796.
(4) L-Serine + L-Homocysteine <=> L-Cystathionine. L-Serine + L-Homocysteine <=> L-Cystathionine + H2O (R01290, EC 4.2.1.22). Catalysed by cystathionine beta-synthase: 115156315, 115161215, 115180906, 115182132.

Reaction sequence 40:
(1) IMP <=> N6-(1,2-Dicarboxyethyl)-AMP. GTP + IMP + L-Aspartate <=> GDP + Orthophosphate + N6-(1,2-Dicarboxyethyl)-AMP (R01135, EC 6.3.4.4). Catalysed by adenylosuccinate synthase: 115172664.
(2) N6-(1,2-Dicarboxyethyl)-AMP <=> AMP. N6-(1,2-Dicarboxyethyl)-AMP <=> Fumarate + AMP (R01083, EC 4.3.2.2). Catalysed by adenylosuccinate lyase: 115196283.
(3) AMP => ADP. ATP + AMP <=> 2 ADP (R00127, EC 2.7.4.3). Catalysed by adenylate kinase: 115159539, 115173468, 115175120, ak2 (115176192), 115204096; adenylate kinase: ak6 (115200567); adenylate/nucleoside-diphosphate kinase: ak9. Alternatively: Nucleoside triphosphate + AMP <=> NDP + ADP (R00333, EC 2.7.4.10). Catalysed by nucleoside-triphosphate--adenylate kinase: 115149430, ak3 (115159127).
(4) ADP <=> ATP. ATP + NDP <=> ADP + Nucleoside triphosphate (R00331, EC 2.7.4.6). Catalysed by nucleoside-diphosphate kinase: nme6, nme7, 115156592, nme4, nme3, 115171041, 115197180, nme2a, 115207528; adenylate/nucleoside-diphosphate kinase: ak9.

Reaction sequence 41:
(1) 1-Phosphatidyl-D-myo-inositol <=> 1-Phosphatidyl-1D-myo-inositol 4-phosphate. ATP + 1-Phosphatidyl-D-myo-inositol <=> ADP + 1-Phosphatidyl-1D-myo-inositol 4-phosphate (R03361, EC 2.7.1.67). Catalysed by phosphatidylinositol 4-kinase A: 115149282, 115159274; phosphatidylinositol 4-kinase type 2: pi4k2a (115147593), pi4k2a (115153402), 115184185, 115189483, 115201568; phosphatidylinositol 4-kinase B: 115173607, 115175856, 115177161, 115184884.
(2) 1-Phosphatidyl-1D-myo-inositol 4-phosphate <=> 1-Phosphatidyl-D-myo-inositol 4,5-bisphosphate. ATP + 1-Phosphatidyl-1D-myo-inositol 4-phosphate <=> ADP + 1-Phosphatidyl-D-myo-inositol 4,5-bisphosphate (R03469, EC 2.7.1.68). Catalysed by 1-phosphatidylinositol-4-phosphate 5-kinase: 115151784, 115157355, pip5k1ca (115158192), pip5k1ba (115159602), 115164381, 115169454, 115173112, 115177447, 115186869, pip5k1bb (115200270); phosphatidylinositol-4-phosphate 5-kinase-like protein 1: 115199944.
(3) 1-Phosphatidyl-D-myo-inositol 4,5-bisphosphate <=> D-myo-Inositol 1,4,5-trisphosphate. 1-Phosphatidyl-D-myo-inositol 4,5-bisphosphate + H2O <=> D-myo-Inositol 1,4,5-trisphosphate + 1,2-Diacyl-sn-glycerol (R03435, EC 3.1.4.11). Catalysed by phosphatidylinositol phospholipase C, gamma-1: 115158661, plcg1 (115168907); phosphatidylinositol phospholipase C, delta: plcd4b (115156159), plcd1b (115157572), 115160654, plcd3b (115161823), 115171063, 115179479, 115183969, plcd1a (115195303), 115195986, 115197449; phosphatidylinositol phospholipase C, beta: plcb2 (115162398), 115172491, 115172765, 115174482, 115174483, 115184997, 115198619, 115199598; phosphatidylinositol phospholipase C, gamma-2: plcg2 (115151896); phosphatidylinositol phospholipase C, epsilon: 115153352, 115157344, 115193594, 115201144; phosphatidylinositol phospholipase C, zeta: plcz1 (115196636); phosphatidylinositol phospholipase C, eta: 115163913, 115165370.
(4) D-myo-Inositol 1,4,5-trisphosphate <=> 1D-myo-Inositol 1,3,4,5-tetrakisphosphate. ATP + D-myo-Inositol 1,4,5-trisphosphate <=> ADP + 1D-myo-Inositol 1,3,4,5-tetrakisphosphate (R03433, EC 2.7.1.127). Catalysed by 1D-myo-inositol-triphosphate 3-kinase: 115149047, itpkca (115154508), 115162498, 115162954, itpka (115172790), 115174768, itpkb (115192475), 115205904.

Reaction sequence 42:
(1) 1D-myo-Inositol 1,3,4,5-tetrakisphosphate <=> 1D-myo-Inositol 1,3,4-trisphosphate. 1D-myo-Inositol 1,3,4,5-tetrakisphosphate + H2O <=> 1D-myo-Inositol 1,3,4-trisphosphate + Orthophosphate (R03430, EC 3.1.3.56). Catalysed by inositol polyphosphate 5-phosphatase INPP5A: 115153056, 115164518, 115193954; inositol polyphosphate 5-phosphatase INPP5J/K: 115183640.
(2) 1D-myo-Inositol 1,3,4-trisphosphate <=> D-myo-Inositol 3,4-bisphosphate. 1D-myo-Inositol 1,3,4-trisphosphate + H2O <=> D-myo-Inositol 3,4-bisphosphate + Orthophosphate (R03427, EC 3.1.3.57). Catalysed by inositol polyphosphate 1-phosphatase: 115150414, 115208007.
(3) D-myo-Inositol 3,4-bisphosphate <=> 1D-myo-Inositol 3-phosphate. D-myo-Inositol 3,4-bisphosphate + H2O <=> 1D-myo-Inositol 3-phosphate + Orthophosphate (R04372, EC 3.1.3.66). Catalysed by inositol polyphosphate-4-phosphatase: 115179807, 115191775, 115194730, 115196245, 115202250.
(4) 1D-myo-Inositol 3-phosphate <=> myo-Inositol. 1D-myo-Inositol 3-phosphate + H2O <=> myo-Inositol + Orthophosphate (R01187, EC 3.1.3.25). Catalysed by myo-inositol-1(or 4)-monophosphatase: 115150044, 115155038, impa1 (115170179), impa2 (115195581).

Reaction sequence 43:
(1) Tetrahydrofolate <=> 5,10-Methylenetetrahydrofolate. 5,10-Methylenetetrahydrofolate + Glycine + H2O <=> Tetrahydrofolate + L-Serine (R00945, EC 2.1.2.1). Catalysed by glycine hydroxymethyltransferase: 115188902, 115188904, shmt2 (115207343).
(2) 5,10-Methylenetetrahydrofolate <=> 5,10-Methenyltetrahydrofolate. 5,10-Methylenetetrahydrofolate + NADP+ <=> 5,10-Methenyltetrahydrofolate + NADPH (R01220, EC 1.5.1.5). Catalysed by methylenetetrahydrofolate dehydrogenase (NADP+) / methenyltetrahydrofolate cyclohydrolase / formyltetrahydrofolate synthetase: mthfd1b (115172681), 115195466.
(3) 5,10-Methenyltetrahydrofolate <=> 10-Formyltetrahydrofolate. 5,10-Methenyltetrahydrofolate + H2O <=> 10-Formyltetrahydrofolate + H+ (R01655, EC 3.5.4.9). Catalysed by methylenetetrahydrofolate dehydrogenase (NADP+) / methenyltetrahydrofolate cyclohydrolase / formyltetrahydrofolate synthetase: mthfd1b, 115195466.

Name of this pathway: Metabolic pathways - Salmo trutta (river trout)
KEGG pathway stru01100
